One subsystem of AGORA2 Streptococcus pneumoniae MNZ14, a genome-scale metabolic model of Streptococcus pneumoniae MNZ14, version 2.01: 9 reactions and 8 genes.

reaction | equation | compartment | EC | gene rule | PMID
acyl-carrier protein synthase | apoprotein + CoA -> acyl carrier protein + H+ + adenosine 3,5-bismonophosphate(4-) | cytosol | 2.7.8.7 | SP4UMMC_RS0103905 | -
2 dehydropantoate 2 reductase | 2-Dehydropantoate + H+ + NADPH <-> NADP+ + (R)-Pantoate | cytosol | 1.1.1.169 | SP4UMMC_RS0101405 | -
Pantothenate Kinase | ATP + (R)-Pantothenate -> D-4-Phosphopantothenate + ADP + H+ | cytosol | 2.7.1.33 | 1315308.3.2068_7.peg | -
Phosphopantothenate-Cysteine Ligase | D-4-Phosphopantothenate + ATP + L-cysteine -> N-((R)-4-Phosphopantothenoyl)-L-cysteine + AMP + H+ + Diphosphate | cytosol | 6.3.2.-, 6.3.2.5 | SP4UMMC_RS0100570 | -
Phosphopantothenoylcysteine Decarboxylase | N-((R)-4-Phosphopantothenoyl)-L-cysteine + H+ -> CO2 + Pantetheine 4-phosphate | cytosol | 4.1.1.36 | 1315308.3.108.peg | -
Phosphopantetheine Adenylyltransferase (Ec 2.7.7.3) | ATP + H+ + Pantetheine 4-phosphate -> Dephospho-CoA + Diphosphate | cytosol | - | 1315308.3.38_15.peg | -
Dephospho Coenzyme A Kinase | ATP + Dephospho-CoA -> ADP + CoA + H+ | cytosol | 2.7.1.24 | 1315308.3.1765_12.peg | -
ATP:Pantothenate 4-Phosphotransferase | ATP + pantetheine <-> ADP + H+ + Pantetheine 4-phosphate | cytosol | 2.7.1.33 | 1315308.3.2068_7.peg | -
(R)-4-Phosphopantothenate:L-Cysteine Ligase Ec:6.3.2.5 | D-4-Phosphopantothenate + CTP + L-cysteine -> N-((R)-4-Phosphopantothenoyl)-L-cysteine + CMP + H+ + Diphosphate | cytosol | 6.3.2.5 | 1315308.3.107.peg | -

Genes: SP4UMMC_RS0103905, 1315308.3.1765_12.peg, SP4UMMC_RS0101405, 1315308.3.2068_7.peg, 1315308.3.108.peg, SP4UMMC_RS0100570, 1315308.3.38_15.peg, 1315308.3.107.peg

Subsystem: CoA synthesis